One subsystem of Faecalibacterium_SEED_model (itsamit/Type-2-diabetes), a genome-scale metabolic model of an organism or community that the file does not name: 15 reactions and 12 genes.
The model file names no subsystems; reactions are grouped by the subsystem or pathway that their identifiers have in BiGG, VMH, KEGG or MetaCyc, so a group may be only a fragment of its pathway.

1. pheophorbide-a hydrolase (decarboxylating), EC 3.1.1.82
   H2O + Pheophorbide a <=> CO2 + Methanol + Pyropheophorbide a  (cytosol_0)
   Genes: fig|6666666.1102738.peg.2411

2. ATP:cob(I)yrinic acid-a,c-diamide Cobeta-adenosyltransferase, EC 2.5.1.17
   ATP + H+ + Cob(I)yrinate diamide <=> Triphosphate + Adenosyl cobyrinate diamide  (cytosol_0)
   Genes: fig|6666666.1102738.peg.489

3. ATP:cobinamide Cobeta-adenosyltransferase, EC 2.5.1.17
   ATP + H+ + Cobinamide <=> Triphosphate + Adenosyl cobinamide  (cytosol_0)
   Genes: fig|6666666.1102738.peg.489

4. Adenosyl cobinamide kinase, EC 2.7.1.156
   ATP + Adenosyl cobinamide <=> ADP + H+ + Adenosyl cobinamide phosphate  (cytosol_0)
   Genes: fig|6666666.1102738.peg.368

5. adenosylcobyric acid:(R)-1-aminopropan-2-yl phosphate ligase, EC 6.3.1.10
   ATP + (R)-1-Aminopropan-2-yl phosphate + Adenosylcobyric acid <=> ADP + Phosphate + H+ + Adenosyl cobinamide phosphate  (cytosol_0)
   Genes: fig|6666666.1102738.peg.372

6. Adenosyl cobinamide phosphate guanyltransferase, EC 2.7.7.62
   GTP + Adenosyl cobinamide phosphate <=> PPi + H+ + Adenosylcobinamide-GDP  (cytosol_0)
   Genes: fig|6666666.1102738.peg.368

7. Adenosylcobalamin 5'-phosphate synthase, EC 2.7.8.26
   alpha-Ribazole + Adenosylcobinamide-GDP <=> H+ + GMP + Calomide  (cytosol_0)
   Genes: fig|6666666.1102738.peg.369

8. rxn04413, EC 2.7.1.156
   GTP + Adenosyl cobinamide <=> GDP + H+ + Adenosyl cobinamide phosphate  (cytosol_0)
   Genes: fig|6666666.1102738.peg.368

9. adenosylcobyric acid:(R)-1-aminopropan-2-ol ligase (ADP-forming), EC 6.3.1.10
   ATP + 1-Aminopropan-2-ol + Adenosylcobyric acid <=> ADP + Phosphate + H+ + Adenosyl cobinamide  (cytosol_0)
   Genes: fig|6666666.1102738.peg.372

10. adenosylcobyric acid synthase (glutamine-hydrolysing), EC 6.3.5.10
   4 H2O + 4 ATP + 4 L-Glutamine + Adenosyl cobyrinate diamide <=> 4 ADP + 4 Phosphate + 4 L-Glutamate + 4 H+ + Adenosylcobyric acid  (cytosol_0)
   Genes: fig|6666666.1102738.peg.374

11. L-Glutamate:tRNA(Glu) ligase (AMP-forming), EC 6.1.1.17, 6.1.1.24
   ATP + L-Glutamate + tRNA-Glu => PPi + AMP + H+ + L-Glutamyl-tRNA-Glu  (cytosol_0)
   Genes: fig|6666666.1102738.peg.2415

12. L-threonine-O-3-phosphate carboxy-lyase, EC 4.1.1.81
   H+ + L-Threonine phosphate => CO2 + (R)-1-Aminopropan-2-yl phosphate  (cytosol_0)
   Genes: fig|6666666.1102738.peg.373

13. sirohydrochlorin cobalt-lyase, EC 4.99.1.3
   Co2+ + Sirohydrochlorin <=> 2 H+ + Cobalt-precorrin 2  (cytosol_0)
   Genes: fig|6666666.1102738.peg.356 or fig|6666666.1102738.peg.357

14. Nicotinate nucleotide dimethylbenzimidazole phospho D ribosyltransferase, EC 2.4.2.21
   Nicotinate ribonucleotide + Dimethylbenzimidazole <=> H+ + Niacin + alpha-Ribazole 5'-phosphate  (cytosol_0)
   Genes: fig|6666666.1102738.peg.367

15. alpha-ribazole 5-phosphate phosphatase, EC 3.1.3.73
   H2O + alpha-Ribazole 5'-phosphate => Phosphate + alpha-Ribazole  (cytosol_0)
   Genes: fig|6666666.1102738.peg.76

Genes: fig|6666666.1102738.peg.2411, fig|6666666.1102738.peg.372, fig|6666666.1102738.peg.489, fig|6666666.1102738.peg.2415, fig|6666666.1102738.peg.373, fig|6666666.1102738.peg.368, fig|6666666.1102738.peg.374, fig|6666666.1102738.peg.356, fig|6666666.1102738.peg.357, fig|6666666.1102738.peg.76, fig|6666666.1102738.peg.369, fig|6666666.1102738.peg.367

Subsystem: Porphyrin and chlorophyll metabolism